# Fatty acid biosynthesis - Vibrio sp. VB16
KEGG pathway viv00061
Organism: Vibrio sp. VB16 (Prokaryotes > Bacteria > other Gammaproteobacteria > Vibrio)
The steps and any description are KEGG's general ones. This genome's genes are matched to them by orthology.
Only part of this genome's gene assignments is listed here.
Class: Metabolism > Lipid metabolism

Reactions
* Acetyl-[acyl-carrier protein] + Malonyl-[acyl-carrier protein] => Acetoacetyl-[acp]. Acetyl-[acyl-carrier protein] + Malonyl-[acyl-carrier protein] <=> Acetoacetyl-[acp] + CO2 + Acyl-carrier protein (R04355, EC 2.3.1.41). Catalysed by 3-oxoacyl-[acyl-carrier-protein] synthase I: fabB (IUZ65_011755).
* (3R)-3-Hydroxybutanoyl-[acyl-carrier protein] <=> But-2-enoyl-[acyl-carrier protein]. (3R)-3-Hydroxybutanoyl-[acyl-carrier protein] <=> But-2-enoyl-[acyl-carrier protein] + H2O (R04428, EC 4.2.1.59). Catalysed by 3-hydroxyacyl-[acyl-carrier protein] dehydratase / trans-2-decenoyl-[acyl-carrier protein] isomerase: fabA (IUZ65_008150).
* Butyryl-[acp] + Malonyl-[acyl-carrier protein] => 3-Oxohexanoyl-[acp]. Butyryl-[acp] + Malonyl-[acyl-carrier protein] <=> 3-Oxohexanoyl-[acp] + CO2 + Acyl-carrier protein (R04952, EC 2.3.1.41). Catalysed by 3-oxoacyl-[acyl-carrier-protein] synthase I: fabB.
* (3R)-3-Hydroxyhexanoyl-[acyl-carrier protein] <=> trans-Hex-2-enoyl-[acp]. (3R)-3-Hydroxyhexanoyl-[acyl-carrier protein] <=> trans-Hex-2-enoyl-[acp] + H2O (R04954, EC 4.2.1.59). Catalysed by 3-hydroxyacyl-[acyl-carrier protein] dehydratase / trans-2-decenoyl-[acyl-carrier protein] isomerase: fabA.
* Hexanoyl-[acp] + Malonyl-[acyl-carrier protein] => 3-Oxooctanoyl-[acp]. Hexanoyl-[acp] + Malonyl-[acyl-carrier protein] <=> 3-Oxooctanoyl-[acp] + CO2 + Acyl-carrier protein (R04957, EC 2.3.1.41). Catalysed by 3-oxoacyl-[acyl-carrier-protein] synthase I: fabB.
* (3R)-3-Hydroxyoctanoyl-[acyl-carrier protein] <=> trans-Oct-2-enoyl-[acp]. (3R)-3-Hydroxyoctanoyl-[acyl-carrier protein] <=> trans-Oct-2-enoyl-[acp] + H2O (R04537, EC 4.2.1.59). Catalysed by 3-hydroxyacyl-[acyl-carrier protein] dehydratase / trans-2-decenoyl-[acyl-carrier protein] isomerase: fabA.
* Octanoyl-[acp] + Malonyl-[acyl-carrier protein] => 3-Oxodecanoyl-[acp]. Octanoyl-[acp] + Malonyl-[acyl-carrier protein] <=> 3-Oxodecanoyl-[acp] + CO2 + Acyl-carrier protein (R04960, EC 2.3.1.41). Catalysed by 3-oxoacyl-[acyl-carrier-protein] synthase I: fabB.
* (3R)-3-Hydroxydecanoyl-[acyl-carrier protein] <=> trans-Dec-2-enoyl-[acp]. (3R)-3-Hydroxydecanoyl-[acyl-carrier protein] <=> trans-Dec-2-enoyl-[acp] + H2O (R04535, EC 4.2.1.59). Catalysed by 3-hydroxyacyl-[acyl-carrier protein] dehydratase / trans-2-decenoyl-[acyl-carrier protein] isomerase: fabA.
* Decanoyl-[acp] + Malonyl-[acyl-carrier protein] => 3-Oxododecanoyl-[acp]. Decanoyl-[acp] + Malonyl-[acyl-carrier protein] <=> 3-Oxododecanoyl-[acp] + CO2 + Acyl-carrier protein (R04963, EC 2.3.1.41). Catalysed by 3-oxoacyl-[acyl-carrier-protein] synthase I: fabB.
* (3R)-3-Hydroxydodecanoyl-[acyl-carrier protein] <=> trans-Dodec-2-enoyl-[acp]. (3R)-3-Hydroxydodecanoyl-[acyl-carrier protein] <=> trans-Dodec-2-enoyl-[acp] + H2O (R04965, EC 4.2.1.59). Catalysed by 3-hydroxyacyl-[acyl-carrier protein] dehydratase / trans-2-decenoyl-[acyl-carrier protein] isomerase: fabA.
* Dodecanoyl-[acyl-carrier protein] + Malonyl-[acyl-carrier protein] => 3-Oxotetradecanoyl-[acp]. Dodecanoyl-[acyl-carrier protein] + Malonyl-[acyl-carrier protein] <=> 3-Oxotetradecanoyl-[acp] + CO2 + Acyl-carrier protein (R04726, EC 2.3.1.41). Catalysed by 3-oxoacyl-[acyl-carrier-protein] synthase I: fabB.
* (3R)-3-Hydroxytetradecanoyl-[acyl-carrier protein] <=> trans-Tetradec-2-enoyl-[acp]. (3R)-3-Hydroxytetradecanoyl-[acyl-carrier protein] <=> trans-Tetradec-2-enoyl-[acp] + H2O (R04568, EC 4.2.1.59). Catalysed by 3-hydroxyacyl-[acyl-carrier protein] dehydratase / trans-2-decenoyl-[acyl-carrier protein] isomerase: fabA.
* Tetradecanoyl-[acp] + Malonyl-[acyl-carrier protein] => 3-Oxohexadecanoyl-[acp]. Tetradecanoyl-[acp] + Malonyl-[acyl-carrier protein] <=> 3-Oxohexadecanoyl-[acp] + CO2 + Acyl-carrier protein (R04968, EC 2.3.1.41). Catalysed by 3-oxoacyl-[acyl-carrier-protein] synthase I: fabB.
* (3R)-3-Hydroxypalmitoyl-[acyl-carrier protein] <=> trans-Hexadec-2-enoyl-[acp]. (3R)-3-Hydroxypalmitoyl-[acyl-carrier protein] <=> trans-Hexadec-2-enoyl-[acp] + H2O (R04544, EC 4.2.1.59). Catalysed by 3-hydroxyacyl-[acyl-carrier protein] dehydratase / trans-2-decenoyl-[acyl-carrier protein] isomerase: fabA.
* Acetyl-CoA <=> Malonyl-CoA. ATP + Acetyl-CoA + HCO3- <=> ADP + Orthophosphate + Malonyl-CoA (R00742, EC 6.4.1.2). Catalysed by acetyl-CoA carboxylase, biotin carboxylase subunit: accC (IUZ65_015635); acetyl-CoA carboxylase carboxyl transferase subunit beta: accD (IUZ65_011730).
* Acyl-[acyl-carrier protein] + Malonyl-[acyl-carrier protein] => 3-Oxoacyl-[acyl-carrier protein]. Acyl-[acyl-carrier protein] + Malonyl-[acyl-carrier protein] <=> 3-Oxoacyl-[acyl-carrier protein] + CO2 + Acyl-carrier protein (R02768, EC 2.3.1.41). Catalysed by 3-oxoacyl-[acyl-carrier-protein] synthase I: fabB.
* (3R)-3-Hydroxyacyl-[acyl-carrier protein] <=> trans-2,3-Dehydroacyl-[acyl-carrier protein]. (3R)-3-Hydroxyacyl-[acyl-carrier protein] <=> trans-2,3-Dehydroacyl-[acyl-carrier protein] + H2O (R10208, EC 4.2.1.59). Catalysed by 3-hydroxyacyl-[acyl-carrier protein] dehydratase / trans-2-decenoyl-[acyl-carrier protein] isomerase: fabA.
* Hexadecanoyl-[acp] + Malonyl-[acyl-carrier protein] => 3-Oxostearoyl-[acp]. Hexadecanoyl-[acp] + Malonyl-[acyl-carrier protein] <=> 3-Oxostearoyl-[acp] + Acyl-carrier protein + CO2 (R07762, EC 2.3.1.41). Catalysed by 3-oxoacyl-[acyl-carrier-protein] synthase I: fabB.
* trans-Dec-2-enoyl-[acp] <=> cis-Dec-3-enoyl-[acp] (R07639, EC 5.3.3.14). Catalysed by 3-hydroxyacyl-[acyl-carrier protein] dehydratase / trans-2-decenoyl-[acyl-carrier protein] isomerase: fabA.
